Triacylglycerol Metabolism TG(10:0/16:0/26:0) (SMP0006938, PW007796)

Organism: Saccharomyces cerevisiae
Category: Metabolite Pathway / Metabolic

Steps:
1. long-chain fatty acyl-CoA + Glycerol 3-phosphate => Coenzyme A + LPA(10:0/0:0); catalyst: Glycerol-3-phosphate O-acyltransferase (GPT2, SCT1); EC 2.3.1.15,2.3.1.42
2. LPA(10:0/0:0) + long-chain fatty acyl-CoA => Coenzyme A + PA(10:0/16:0); catalyst: oleoyl-CoA: lysophosphatidate acyltransferase (LOA1, ALE1, TGL4, SLC1, TGL5); EC 2.3.1.23,2.3.1.51
3. Water + PA(10:0/16:0) => DG(10:0/26:0/0:0) + Phosphate; catalyst: Phosphatidic acid phosphohydrolase 1 (PAH1); EC 3.1.3.4
4. Cytidine triphosphate + DG(10:0/26:0/0:0) => CDP + PA(10:0/16:0) + Hydrogen Ion; catalyst: CTP-dependent diacylglycerol kinase 1 (DGK1); EC 2.7.1.174
5. long-chain fatty acyl-CoA + DG(10:0/26:0/0:0) => Coenzyme A + TG(10:0/16:0/26:0); catalyst: Diacylglycerol O-acyltransferase 1 (DGA1); EC 2.3.1.20,2.3.1.22
6. Water + TG(10:0/16:0/26:0) => Hydrogen Ion + Fatty Acid + DG(10:0/26:0/0:0); catalyst: triacylglycerol lipase complex (TGL3, TGL4, TGL5, TGL1, TGL2); EC 3.1.1.13
7. Water + DG(10:0/26:0/0:0) => Palmitic acid + Hydrogen Ion + MG(16:0/0:0/0:0); catalyst: Lipase 3 (TGL3); EC 3.1.1.3
8. Water + MG(16:0/0:0/0:0) => Glycerol + Palmitic acid + Hydrogen Ion; catalyst: Monoglyceride lipase (YJU3); EC 3.1.1.23
9. DG(10:0/26:0/0:0) + MG(16:0/0:0/0:0) => TG(10:0/16:0/26:0)
10. long-chain fatty acyl-CoA + Glycerol 3-phosphate => Coenzyme A + LPA(10:0/0:0); catalyst: glycerol-3-phosphate O-acyltransferase / dihydroxyacetone phosphate acyltransferase (GPT2); EC 2.3.1.15,2.3.1.42

Proteins:
Lipase 3 (TGL3, P40308); Lipase 2 (TGL2, P54857); Lipase 5 (TGL5, Q12043); Lipase 4 (TGL4, P36165); Diacylglycerol O-acyltransferase 1 (DGA1, Q08650); Sterol esterase TGL1 (TGL1, P34163); Monoglyceride lipase (YJU3, P28321); Glycerol-3-phosphate O-acyltransferase 2 (GPT2, P36148); Glycerol-3-phosphate O-acyltransferase 1 (SCT1, P32784); acyl-CoA:lyso-phospholipid acyltransferase (ALE1, Q08548); Probable 1-acyl-sn-glycerol-3-phosphate acyltransferase (SLC1, P33333); Lysophosphatidic acid:oleoyl-CoA acyltransferase 1 (LOA1, Q06508); glycerol-3-phosphate O-acyltransferase / dihydroxyacetone phosphate acyltransferase (GPT2, P36148); CTP-dependent diacylglycerol kinase 1 (DGK1, Q12382); Phosphatidic acid phosphohydrolase 1 (PAH1, P32567)

Metabolites:
CDP; Coenzyme A; Cytidine triphosphate; DG(10:0/26:0/0:0); Fatty Acid; Glycerol; Glycerol 3-phosphate; Hydrogen Ion; LPA(10:0/0:0); MG(16:0/0:0/0:0); PA(10:0/16:0); Palmitic acid; Phosphate; TG(10:0/16:0/26:0); Water; long-chain fatty acyl-CoA

Summary:
A triglyceride (TG, triacylglycerol, TAG, or triacylglyceride) is an ester derived from glycerol and three fatty acids. The biosynthesis of triacylglycerol is localized to the endoplasmic reticulum membrane and starts with glycerol 3-phosphate reacting with acyl-CoA through a glycerol-3-phosphate O-acyltransferase resulting in the release of lysophosphatidic acid (LPA). This, in turn, reacts with an acyl-CoA through a lipase complex resulting in the release of CoA and phosphatidic acid. Phosphatidic acid reacts with water through a phosphatidic acid phosphohydrolase 1 resulting in the release of a phosphate and a diacylglycerol. This reaction can be reversed through a CTP-dependent diacylglycerol kinase. The diacylglycerol reacts in the endoplasmic reticulum with an acyl-CoA through a diacylglycerol O-acyltransferase resulting in the release of coenzyme A and a triacylglycerol. Triacylglycerol metabolism begins with a reaction with water through lipase resulting in the release of a fatty acid, hydrogen ion, and a diacylglycerol. Diacylglycerol then reacts with a lipase 3 resulting in the release of a fatty acid and a monoacylglycerol. Monoacylglycerol reacts with monoglyceride lipase resulting in the release of a fatty acid in glycerol.

References:
PMID 10515935, PMID 16916618, PMID 16267052, PMID 22345606, PMID 11544256, PMID 8196765, PMID 24374639, PMID 7608137, PMID 1332308, PMID 9169874, PMID 8972579, PMID 8203164, PMID 8408076, PMID 9169867